One subsystem of Path2Models BMID000000141985, a genome-scale metabolic model of Actinobacillus pleuropneumoniae serotype 3 (strain JL03): 1 reaction and 3 genes.
The model assigns no subsystems; reactions are grouped by the KEGG pathway of their KEGG reaction, so a group may be only a fragment of its pathway. Arrows are two-way because the pipeline did not curate directions.

1. (1S,2R)-1-C-(indol-3-yl)glycerol 3-phosphate D-glyceraldehyde-3-phosphate-lyase, EC 4.1.2.8, 4.2.1.20
   indole + D-glyceraldehyde 3-phosphate <-> (1S,2R)-1-C-(indol-3-yl)glycerol 3-phosphate(2-)  (intracellular)
   Genes: APJL_0497 or MetaCyc_GIX7_496_MONOMER or MetaCyc_GIX7_497_MONOMER

Genes: APJL_0497, MetaCyc_GIX7_496_MONOMER, MetaCyc_GIX7_497_MONOMER

Subsystem: Benzoxazinoid biosynthesis